Generated by homology with MetaCyc database (JunGeng/Microbiota-D3): nicotine degradation II (pyrrolidine pathway)
Organism: Faecalibacterium prausnitzii
3 reactions and 3 genes.

1. pesudooxynicotine oxidase;pseudooxynicotine oxidase, EC 1.4.3.24
   pseudooxynicotine + oxygen + H2O => 4-oxo-4-(pyridin-3-yl)butanal + hydrogen peroxide + methylamine  (system)
   Genes: WP_005930708.1 or WP_005933772.1 or WP_005935480.1
   Rhea 33904

2. 3-succinoylsemialdehyde-pyridine dehydrogenase, EC 1.2.1.83
   4-oxo-4-(pyridin-3-yl)butanal + NADP+ + H2O => 4-oxo-4-(3-pyridyl)-butanoate + NADPH + 2 H+  (system)
   Genes: WP_005930708.1 or WP_005933772.1 or WP_005935480.1
   Rhea 34216

3. nicotine dehydrogenase
   an oxidized electron carrier + (S)-nicotine => N-methylmyosmine + A(H2)  (system)
   Genes: WP_005930708.1 or WP_005933772.1 or WP_005935480.1
   Evidence: PMID 19060159